Biosynthesis of cofactors - Corynebacterium auris
KEGG pathway caui01240
Organism: Corynebacterium auris (Prokaryotes > Bacteria > Actinomycetota > Corynebacterium)
The steps and any description are KEGG's general ones. This genome's genes are matched to them by orthology.
Only part of this genome's gene assignments is listed here.
Class: Pathway map

## Tetrahydrofolate biosynthesis, GTP => THF (module M00126, complete in this genome)
(1) GTP => Formamidopyrimidine nucleoside triphosphate. GTP + H2O <=> Formamidopyrimidine nucleoside triphosphate (R00428, EC 3.5.4.16). Catalysed by GTP cyclohydrolase IA: folE (CAURIS_09680).
(2) Formamidopyrimidine nucleoside triphosphate => 2,5-Diaminopyrimidine nucleoside triphosphate. Formamidopyrimidine nucleoside triphosphate + H2O <=> 2,5-Diaminopyrimidine nucleoside triphosphate + Formate (R05046, EC 3.5.4.16). Catalysed by GTP cyclohydrolase IA: folE.
(3) 2,5-Diaminopyrimidine nucleoside triphosphate <=> 2,5-Diamino-6-(5'-triphosphoryl-3',4'-trihydroxy-2'-oxopentyl)-amino-4-oxopyrimidine (R05048, EC 3.5.4.16). Catalysed by GTP cyclohydrolase IA: folE.
(4) 2,5-Diamino-6-(5'-triphosphoryl-3',4'-trihydroxy-2'-oxopentyl)-amino-4-oxopyrimidine => 7,8-Dihydroneopterin 3'-triphosphate. 7,8-Dihydroneopterin 3'-triphosphate + H2O <=> 2,5-Diamino-6-(5'-triphosphoryl-3',4'-trihydroxy-2'-oxopentyl)-amino-4-oxopyrimidine (R04639, EC 3.5.4.16). Catalysed by GTP cyclohydrolase IA: folE.
(5) 7,8-Dihydroneopterin 3'-triphosphate => Dihydroneopterin phosphate. Reaction R04638.
(6) Dihydroneopterin phosphate => 7,8-Dihydroneopterin. Reaction R04621.
- Alternative to steps 5-6: 7,8-Dihydroneopterin 3'-triphosphate => 7,8-Dihydroneopterin. 7,8-Dihydroneopterin 3'-triphosphate + 3 H2O <=> 7,8-Dihydroneopterin + 3 Orthophosphate (R04620, EC 3.1.3.1). Catalysed by alkaline phosphatase D: pld (CAURIS_08545).
(7) 7,8-Dihydroneopterin => 6-(Hydroxymethyl)-7,8-dihydropterin. 7,8-Dihydroneopterin <=> Glycolaldehyde + 6-(Hydroxymethyl)-7,8-dihydropterin (R03504, EC 4.1.2.25). Catalysed by 7,8-dihydroneopterin aldolase/epimerase/oxygenase: folB (CAURIS_09670).
(8) 6-(Hydroxymethyl)-7,8-dihydropterin => 6-Hydroxymethyl-7,8-dihydropterin diphosphate. ATP + 6-(Hydroxymethyl)-7,8-dihydropterin <=> AMP + 6-Hydroxymethyl-7,8-dihydropterin diphosphate (R03503, EC 2.7.6.3). Catalysed by 2-amino-4-hydroxy-6-hydroxymethyldihydropteridine diphosphokinase: sulD (CAURIS_09665).
(9) From the product of step 7: 6-(Hydroxymethyl)-7,8-dihydropterin => Dihydropteroate. 6-(Hydroxymethyl)-7,8-dihydropterin + 4-Aminobenzoate <=> Dihydropteroate + H2O (R03066, EC 2.5.1.15). Catalysed by dihydropteroate synthase: folP2 (CAURIS_09675).
(10) From the product of step 8: 6-Hydroxymethyl-7,8-dihydropterin diphosphate => Dihydropteroate. 6-Hydroxymethyl-7,8-dihydropterin diphosphate + 4-Aminobenzoate <=> Diphosphate + Dihydropteroate (R03067, EC 2.5.1.15). Catalysed by dihydropteroate synthase: folP2.
(11) Dihydropteroate => Dihydrofolate. ATP + Dihydropteroate + L-Glutamate <=> ADP + Orthophosphate + Dihydrofolate (R02237, EC 6.3.2.12, 6.3.2.17). Catalysed by dihydrofolate synthase / folylpolyglutamate synthase: folC (CAURIS_08595).
(12) Dihydrofolate <=> Tetrahydrofolate. Tetrahydrofolate + NAD+ <=> Dihydrofolate + NADH + H+ (R00936, EC 1.5.1.3). Catalysed by dihydrofolate reductase: folA (CAURIS_03385). Alternatively: Tetrahydrofolate + NADP+ <=> Dihydrofolate + NADPH + H+ (R00939, EC 1.5.1.3). Catalysed by dihydrofolate reductase: folA.

## NAD biosynthesis, aspartate => quinolinate => NAD (module M00115, complete in this genome)
(1) L-Aspartate => Iminoaspartate. L-Aspartate + Oxygen <=> Iminoaspartate + Hydrogen peroxide (R00481, EC 1.4.3.16). Catalysed by L-aspartate oxidase: nadB (CAURIS_05025).
(2) Iminoaspartate => Quinolinate. Quinolinate + 2 H2O + Orthophosphate <=> Iminoaspartate + Glycerone phosphate (R04292, EC 2.5.1.72). Catalysed by quinolinate synthase: nadA (CAURIS_05020).
(3) Quinolinate => Nicotinate D-ribonucleotide. Nicotinate D-ribonucleotide + Diphosphate + CO2 <=> Quinolinate + 5-Phospho-alpha-D-ribose 1-diphosphate (R03348, EC 2.4.2.19). Catalysed by nicotinate-nucleotide pyrophosphorylase (carboxylating): nadC (CAURIS_05030).
(4) Nicotinate D-ribonucleotide => Deamino-NAD+. ATP + Nicotinate D-ribonucleotide <=> Diphosphate + Deamino-NAD+ (R03005, EC 2.7.7.18). Catalysed by nicotinate-nucleotide adenylyltransferase: nadD (CAURIS_08490).
(5) Deamino-NAD+ => NAD+. ATP + Deamino-NAD+ + Ammonia <=> AMP + Diphosphate + NAD+ (R00189, EC 6.3.1.5). Catalysed by NAD+ synthase: nadE (CAURIS_09005).

## Coenzyme A biosynthesis, pantothenate => CoA (module M00120, complete in this genome)
(1) Pantothenate => D-4'-Phosphopantothenate. ATP + Pantothenate <=> ADP + D-4'-Phosphopantothenate (R03018, EC 2.7.1.33). Catalysed by type I pantothenate kinase: coaA (CAURIS_03985).
(2) D-4'-Phosphopantothenate => (R)-4'-Phosphopantothenoyl-L-cysteine. CTP + D-4'-Phosphopantothenate + L-Cysteine <=> CMP + Diphosphate + (R)-4'-Phosphopantothenoyl-L-cysteine (R04231, EC 6.3.2.5). Catalysed by phosphopantothenoylcysteine decarboxylase / phosphopantothenate---cysteine ligase: coaBC (CAURIS_06160).
(3) (R)-4'-Phosphopantothenoyl-L-cysteine => Pantetheine 4'-phosphate. (R)-4'-Phosphopantothenoyl-L-cysteine <=> Pantetheine 4'-phosphate + CO2 (R03269, EC 4.1.1.36). Catalysed by phosphopantothenoylcysteine decarboxylase / phosphopantothenate---cysteine ligase: coaBC.
(4) Pantetheine 4'-phosphate => Dephospho-CoA. ATP + Pantetheine 4'-phosphate <=> Diphosphate + Dephospho-CoA (R03035, EC 2.7.7.3). Catalysed by pantetheine-phosphate adenylyltransferase: coaD (CAURIS_05150).
(5) Dephospho-CoA => CoA. ATP + Dephospho-CoA <=> ADP + CoA (R00130, EC 2.7.1.24). Catalysed by dephospho-CoA kinase: coaE (CAURIS_05235).

## Biotin biosynthesis, pimeloyl-ACP/CoA => biotin (module M00123, complete in this genome)
(1) Pimeloyl-[acyl-carrier protein] => 8-Amino-7-oxononanoate. Pimeloyl-[acyl-carrier protein] + L-Alanine <=> 8-Amino-7-oxononanoate + Acyl-carrier protein + CO2 (R10124, EC 2.3.1.47). Catalysed by 8-amino-7-oxononanoate synthase: bioF1 (CAURIS_09025).
(2) New starting compound: Pimeloyl-CoA => 8-Amino-7-oxononanoate. Pimeloyl-CoA + L-Alanine <=> 8-Amino-7-oxononanoate + CoA + CO2 (R03210, EC 2.3.1.47). Catalysed by 8-amino-7-oxononanoate synthase: bioF1.
(3) 8-Amino-7-oxononanoate => 7,8-Diaminononanoate. S-Adenosyl-L-methionine + 8-Amino-7-oxononanoate <=> S-Adenosyl-4-methylthio-2-oxobutanoate + 7,8-Diaminononanoate (R03231, EC 2.6.1.62). Catalysed by adenosylmethionine---8-amino-7-oxononanoate aminotransferase: bioA (CAURIS_09030).
(4) 7,8-Diaminononanoate => Dethiobiotin. ATP + 7,8-Diaminononanoate + CO2 <=> ADP + Orthophosphate + Dethiobiotin (R03182, EC 6.3.3.3). Catalysed by dethiobiotin synthetase: bioD (CAURIS_09020).
(5) Dethiobiotin => Biotin. Dethiobiotin + Sulfur donor + 2 S-Adenosyl-L-methionine + 2 e- + 2 H+ <=> Biotin + 2 L-Methionine + 2 5'-Deoxyadenosine (R01078, EC 2.8.1.6). Catalysed by biotin synthase: bioB (CAURIS_00380).

## Adenine ribonucleotide biosynthesis, IMP => ADP,ATP (module M00049, complete in this genome)
(1) IMP => N6-(1,2-Dicarboxyethyl)-AMP. GTP + IMP + L-Aspartate <=> GDP + Orthophosphate + N6-(1,2-Dicarboxyethyl)-AMP (R01135, EC 6.3.4.4). Catalysed by adenylosuccinate synthase: purA (CAURIS_09970).
(2) N6-(1,2-Dicarboxyethyl)-AMP => AMP. N6-(1,2-Dicarboxyethyl)-AMP <=> Fumarate + AMP (R01083, EC 4.3.2.2). Catalysed by adenylosuccinate lyase: purB (CAURIS_09345).
(3) AMP => ADP. ATP + AMP <=> 2 ADP (R00127, EC 2.7.4.3). Catalysed by adenylate kinase: adk (CAURIS_02115).
(4) ADP => ATP. ATP + NDP <=> ADP + Nucleoside triphosphate (R00331, EC 2.7.4.6). Catalysed by nucleoside-diphosphate kinase: ndk (CAURIS_08550).

## C1-unit interconversion, prokaryotes (module M00140, complete in this genome)
(1) Tetrahydrofolate => 5,10-Methylenetetrahydrofolate. 5,10-Methylenetetrahydrofolate + Glycine + H2O <=> Tetrahydrofolate + L-Serine (R00945, EC 2.1.2.1). Catalysed by glycine hydroxymethyltransferase: glyA1 (CAURIS_03990).
(2) 5,10-Methylenetetrahydrofolate <=> 5,10-Methenyltetrahydrofolate. 5,10-Methylenetetrahydrofolate + NADP+ <=> 5,10-Methenyltetrahydrofolate + NADPH (R01220, EC 1.5.1.5). Catalysed by methylenetetrahydrofolate dehydrogenase (NADP+) / methenyltetrahydrofolate cyclohydrolase: folD (CAURIS_02435).
(3) 5,10-Methenyltetrahydrofolate <=> 10-Formyltetrahydrofolate. 5,10-Methenyltetrahydrofolate + H2O <=> 10-Formyltetrahydrofolate + H+ (R01655, EC 3.5.4.9). Catalysed by methylenetetrahydrofolate dehydrogenase (NADP+) / methenyltetrahydrofolate cyclohydrolase: folD.
(4) 10-Formyltetrahydrofolate => Tetrahydrofolate. Tetrahydrofolate + Formate + ATP <=> ADP + Orthophosphate + 10-Formyltetrahydrofolate (R00943, EC 6.3.4.3). Catalysed by formate--tetrahydrofolate ligase: fhs (CAURIS_05750).

## Lipoic acid biosynthesis, plants and bacteria, octanoyl-ACP => dihydrolipoyl-E2/H (module M00881, complete in this genome)
(1) Octanoyl-[acp] => [Lipoyl-carrier protein E2]-N6-octanoyl-L-lysine. Octanoyl-[acp] + Lipoyl-carrier protein E2 <=> [Lipoyl-carrier protein E2]-N6-octanoyl-L-lysine + Acyl-carrier protein (R12427, EC 2.3.1.181). Catalysed by lipoyl(octanoyl) transferase: lipB (CAURIS_07730).
(2) [Lipoyl-carrier protein E2]-N6-octanoyl-L-lysine => Enzyme N6-(dihydrolipoyl)lysine. [Lipoyl-carrier protein E2]-N6-octanoyl-L-lysine + [Fe-S] cluster scaffold protein carrying a [4Fe-4S]2+ cluster + 2 S-Adenosyl-L-methionine + 2 Reduced [2Fe-2S] ferredoxin + 8 H+ <=> Enzyme N6-(dihydrolipoyl)lysine + [Fe-S] cluster scaffold protein + 2 Hydrogen sulfide + 4 Fe2+ + 2 L-Methionine + 2 5'-Deoxyadenosine + 2 Oxidized [2Fe-2S] ferredoxin (R12423, EC 2.8.1.8). Catalysed by lipoyl synthase: lipA (CAURIS_07735).
(3) From the substrate of step 1: Octanoyl-[acp] => [Glycine cleavage system H]-N6-octanoyl-L-lysine. Octanoyl-[acp] + Glycine cleavage system H <=> [Glycine cleavage system H]-N6-octanoyl-L-lysine + Acyl-carrier protein (R12428, EC 2.3.1.181). Catalysed by lipoyl(octanoyl) transferase: lipB.
(4) [Glycine cleavage system H]-N6-octanoyl-L-lysine => Dihydrolipoylprotein. [Glycine cleavage system H]-N6-octanoyl-L-lysine + [Fe-S] cluster scaffold protein carrying a [4Fe-4S]2+ cluster + 2 S-Adenosyl-L-methionine + 2 Reduced [2Fe-2S] ferredoxin + 8 H+ <=> Dihydrolipoylprotein + [Fe-S] cluster scaffold protein + 2 Hydrogen sulfide + 4 Fe2+ + 2 L-Methionine + 2 5'-Deoxyadenosine + 2 Oxidized [2Fe-2S] ferredoxin (R12424, EC 2.8.1.8). Catalysed by lipoyl synthase: lipA.

## Heme biosynthesis, plants and bacteria, glutamate => heme (module M00121, partly present)
(1) L-Glutamate => L-Glutamyl-tRNA(Glu). tRNA(Glu) + L-Glutamate + ATP <=> L-Glutamyl-tRNA(Glu) + Diphosphate + AMP (R05578, EC 6.1.1.17). Catalysed by glutamyl-tRNA synthetase: gltX1 (CAURIS_00740), gltX2 (CAURIS_04925).
(2) L-Glutamyl-tRNA(Glu) => (S)-4-Amino-5-oxopentanoate. L-Glutamyl-tRNA(Glu) + NADPH + H+ <=> (S)-4-Amino-5-oxopentanoate + tRNA(Glu) + NADP+ (R04109, EC 1.2.1.70). Catalysed by glutamyl-tRNA reductase: hemA (CAURIS_01470).
(3) (S)-4-Amino-5-oxopentanoate => 5-Aminolevulinate. 5-Aminolevulinate <=> (S)-4-Amino-5-oxopentanoate (R02272, EC 5.4.3.8). Catalysed by glutamate-1-semialdehyde 2,1-aminomutase: hemL2 (CAURIS_01535).
(4) 5-Aminolevulinate => Porphobilinogen. 2 5-Aminolevulinate <=> Porphobilinogen + 2 H2O (R00036, EC 4.2.1.24). Catalysed by porphobilinogen synthase: hemB (CAURIS_01485).
(5) Porphobilinogen => Hydroxymethylbilane. 4 Porphobilinogen + H2O <=> Hydroxymethylbilane + 4 Ammonia (R00084, EC 2.5.1.61). Catalysed by hydroxymethylbilane synthase: hemC (CAURIS_01475).
(6) Hydroxymethylbilane => Uroporphyrinogen III. Hydroxymethylbilane <=> Uroporphyrinogen III + H2O (R03165, EC 4.2.1.75). Catalysed by uroporphyrinogen III methyltransferase / synthase: nasF (CAURIS_01480).
(7) Uroporphyrinogen III => Coproporphyrinogen III. Uroporphyrinogen III <=> Coproporphyrinogen III + 4 CO2 (R03197, EC 4.1.1.37). Catalysed by uroporphyrinogen decarboxylase: hemE (CAURIS_01505).
(8) Coproporphyrinogen III => Protoporphyrinogen IX. Reaction R03220 or R06895.
(9) Protoporphyrinogen IX => Protoporphyrin. Protoporphyrinogen IX + 3 Oxygen <=> Protoporphyrin + 3 Hydrogen peroxide (R03222, EC 1.3.3.4). Catalysed by protoporphyrinogen/coproporphyrinogen III oxidase: hemY (CAURIS_01510).
(10) Protoporphyrin => Heme. Protoporphyrin + Fe2+ <=> Heme + 2 H+ (R00310, EC 4.98.1.1). Catalysed by protoporphyrin/coproporphyrin ferrochelatase: hemH (CAURIS_05845).

## Riboflavin biosynthesis, plants and bacteria, GTP => riboflavin/FMN/FAD (module M00125, partly present)
(1) GTP => 2,5-Diamino-6-(5-phospho-D-ribosylamino)pyrimidin-4(3H)-one. GTP + 4 H2O <=> Formate + 2,5-Diamino-6-(5-phospho-D-ribosylamino)pyrimidin-4(3H)-one + 2 Orthophosphate (R00425, EC 3.5.4.25). Catalysed by 3,4-dihydroxy 2-butanone 4-phosphate synthase / GTP cyclohydrolase II: ribBA1 (CAURIS_06115).
(2) 2,5-Diamino-6-(5-phospho-D-ribosylamino)pyrimidin-4(3H)-one => 5-Amino-6-(5'-phosphoribosylamino)uracil. 2,5-Diamino-6-(5-phospho-D-ribosylamino)pyrimidin-4(3H)-one + H2O <=> 5-Amino-6-(5'-phosphoribosylamino)uracil + Ammonia (R03459, EC 3.5.4.26). Catalysed by diaminohydroxyphosphoribosylaminopyrimidine deaminase / 5-amino-6-(5-phosphoribosylamino)uracil reductase: ribD (CAURIS_06125).
(3) 5-Amino-6-(5'-phosphoribosylamino)uracil => 5-Amino-6-(5'-phospho-D-ribitylamino)uracil. 5-Amino-6-(5'-phospho-D-ribitylamino)uracil + NADP+ <=> 5-Amino-6-(5'-phosphoribosylamino)uracil + NADPH + H+ (R03458, EC 1.1.1.193). Catalysed by diaminohydroxyphosphoribosylaminopyrimidine deaminase / 5-amino-6-(5-phosphoribosylamino)uracil reductase: ribD.
(4) 5-Amino-6-(5'-phospho-D-ribitylamino)uracil => 5-Amino-6-(1-D-ribitylamino)uracil. Reaction R07280.
(5) New starting compound: D-Ribulose 5-phosphate => L-3,4-Dihydroxybutan-2-one 4-phosphate. D-Ribulose 5-phosphate <=> L-3,4-Dihydroxybutan-2-one 4-phosphate + Formate (R07281, EC 4.1.99.12). Catalysed by 3,4-dihydroxy 2-butanone 4-phosphate synthase: ribBA2 (CAURIS_10275); 3,4-dihydroxy 2-butanone 4-phosphate synthase / GTP cyclohydrolase II: ribBA1.
(6) 5-Amino-6-(1-D-ribitylamino)uracil + L-3,4-Dihydroxybutan-2-one 4-phosphate => 6,7-Dimethyl-8-(D-ribityl)lumazine. 5-Amino-6-(1-D-ribitylamino)uracil + L-3,4-Dihydroxybutan-2-one 4-phosphate <=> 6,7-Dimethyl-8-(D-ribityl)lumazine + 2 H2O + Orthophosphate (R04457, EC 2.5.1.78). Catalysed by 6,7-dimethyl-8-ribityllumazine synthase: ribH (CAURIS_06110).
(7) 6,7-Dimethyl-8-(D-ribityl)lumazine => Riboflavin. 2 6,7-Dimethyl-8-(D-ribityl)lumazine <=> Riboflavin + 5-Amino-6-(1-D-ribitylamino)uracil (R00066, EC 2.5.1.9). Catalysed by riboflavin synthase: ribE (CAURIS_06120).
(8) Riboflavin => FMN. ATP + Riboflavin <=> ADP + FMN (R00549, EC 2.7.1.26). Catalysed by riboflavin kinase / FMN adenylyltransferase: ribF (CAURIS_06905).
(9) FMN => FAD. ATP + FMN <=> Diphosphate + FAD (R00161, EC 2.7.7.2). Catalysed by riboflavin kinase / FMN adenylyltransferase: ribF.

## Heme biosynthesis, bacteria, glutamyl-tRNA => coproporphyrin III => heme (module M00926, partly present)
(1) L-Glutamyl-tRNA(Glu) => (S)-4-Amino-5-oxopentanoate. Reaction R04109 (hemA), as in step 2 of module M00121.
(2) (S)-4-Amino-5-oxopentanoate => 5-Aminolevulinate. Reaction R02272 (hemL2), as in step 3 of module M00121.
(3) 5-Aminolevulinate => Porphobilinogen. Reaction R00036 (hemB), as in step 4 of module M00121.
(4) Porphobilinogen => Hydroxymethylbilane. Reaction R00084 (hemC), as in step 5 of module M00121.
(5) Hydroxymethylbilane => Uroporphyrinogen III. Reaction R03165 (nasF), as in step 6 of module M00121.
(6) Uroporphyrinogen III => Coproporphyrinogen III. Reaction R03197 (hemE), as in step 7 of module M00121.
(7) Coproporphyrinogen III => Coproporphyrin III. Coproporphyrinogen III + 3 Oxygen <=> Coproporphyrin III + 3 Hydrogen peroxide (R04178, EC 1.3.3.15). Catalysed by protoporphyrinogen/coproporphyrinogen III oxidase: hemY.
(8) Coproporphyrin III => Fe-coproporphyrin III. Fe-coproporphyrin III + 2 H+ <=> Coproporphyrin III + Fe2+ (R11329, EC 4.99.1.9). Catalysed by protoporphyrin/coproporphyrin ferrochelatase: hemH.
(9) Fe-coproporphyrin III => Heme. Reaction R11522.

## Menaquinone biosynthesis, chorismate (+ polyprenyl-PP) => menaquinol (module M00116, partly present)
(1) Chorismate <=> Isochorismate. Reaction R01717.
(2) Isochorismate => 2-Succinyl-5-enolpyruvyl-6-hydroxy-3-cyclohexene-1-carboxylate. Isochorismate + 2-Oxoglutarate <=> 2-Succinyl-5-enolpyruvyl-6-hydroxy-3-cyclohexene-1-carboxylate + CO2 (R08165, EC 2.2.1.9). Catalysed by 2-succinyl-5-enolpyruvyl-6-hydroxy-3-cyclohexene-1-carboxylate synthase: menD (CAURIS_01710).
(3) 2-Succinyl-5-enolpyruvyl-6-hydroxy-3-cyclohexene-1-carboxylate => (1R,6R)-6-Hydroxy-2-succinylcyclohexa-2,4-diene-1-carboxylate. Reaction R08166.
(4) (1R,6R)-6-Hydroxy-2-succinylcyclohexa-2,4-diene-1-carboxylate => 2-Succinylbenzoate. 2-Succinylbenzoate + H2O <=> (1R,6R)-6-Hydroxy-2-succinylcyclohexa-2,4-diene-1-carboxylate (R04031, EC 4.2.1.113). Catalysed by o-succinylbenzoate synthase: catB (CAURIS_01695).
(5) 2-Succinylbenzoate => 2-Succinylbenzoyl-CoA. ATP + 2-Succinylbenzoate + CoA <=> AMP + Diphosphate + 2-Succinylbenzoyl-CoA (R04030, EC 6.2.1.26). Catalysed by o-succinylbenzoate---CoA ligase: menE (CAURIS_01600).
(6) 2-Succinylbenzoyl-CoA => 1,4-Dihydroxy-2-naphthoyl-CoA. 2-Succinylbenzoyl-CoA <=> 1,4-Dihydroxy-2-naphthoyl-CoA + H2O (R07263, EC 4.1.3.36). Catalysed by naphthoate synthase: menB (CAURIS_01610).
(7) 1,4-Dihydroxy-2-naphthoyl-CoA => 1,4-Dihydroxy-2-naphthoate. Reaction R07262.
(8) 1,4-Dihydroxy-2-naphthoate + all-trans-Polyprenyl diphosphate => Demethylmenaquinol. all-trans-Polyprenyl diphosphate + 1,4-Dihydroxy-2-naphthoate <=> Demethylmenaquinol + Diphosphate + CO2 (R10757, EC 2.5.1.74). Catalysed by 1,4-dihydroxy-2-naphthoate polyprenyltransferase: menA (CAURIS_01585).
(9) Demethylmenaquinol => Menaquinol. Demethylmenaquinol + S-Adenosyl-L-methionine <=> Menaquinol + S-Adenosyl-L-homocysteine (R09736, EC 2.1.1.163). Catalysed by demethylmenaquinone methyltransferase / 2-methoxy-6-polyprenyl-1,4-benzoquinol methylase: ubiE (CAURIS_01725).

## Thiamine biosynthesis, prokaryotes, AIR (+ DXP/glycine) => TMP/TPP (module M00895, partly present)
(1) Sulfur-carrier protein => Adenylyl-[sulfur-carrier protein]. Reaction R07459.
(2) Adenylyl-[sulfur-carrier protein] => Thiocarboxy-[sulfur-carrier protein]. Reaction R07461.
(3) New starting compound: Glycine => Iminoglycine. Glycine + Oxygen <=> Iminoglycine + Hydrogen peroxide (R07463, EC 1.4.3.19). Catalysed by glycine oxidase: hcnC (CAURIS_03060).
(4) 1-Deoxy-D-xylulose 5-phosphate + Iminoglycine + Thiocarboxy-[sulfur-carrier protein] => 2-[(2R,5Z)-2-Carboxy-4-methylthiazol-5(2H)-ylidene]ethyl phosphate. 1-Deoxy-D-xylulose 5-phosphate + Iminoglycine + Thiocarboxy-[sulfur-carrier protein] <=> 2-[(2R,5Z)-2-Carboxy-4-methylthiazol-5(2H)-ylidene]ethyl phosphate + Sulfur-carrier protein + 2 H2O (R10247, EC 2.8.1.10). Catalysed by thiazole synthase: thiG (CAURIS_03050).
(5) 2-[(2R,5Z)-2-Carboxy-4-methylthiazol-5(2H)-ylidene]ethyl phosphate => 2-(2-Carboxy-4-methylthiazol-5-yl)ethyl phosphate. Reaction R09977.
(6) New starting compound: Aminoimidazole ribotide => 4-Amino-2-methyl-5-(phosphooxymethyl)pyrimidine. Aminoimidazole ribotide + S-Adenosyl-L-methionine <=> 4-Amino-2-methyl-5-(phosphooxymethyl)pyrimidine + 5'-Deoxyadenosine + L-Methionine + Formate + CO (R03472, EC 4.1.99.17). Catalysed by phosphomethylpyrimidine synthase: thiC (CAURIS_03080).
(7) 4-Amino-2-methyl-5-(phosphooxymethyl)pyrimidine => 4-Amino-5-hydroxymethyl-2-methylpyrimidine diphosphate. ATP + 4-Amino-2-methyl-5-(phosphooxymethyl)pyrimidine <=> ADP + 4-Amino-5-hydroxymethyl-2-methylpyrimidine diphosphate (R04509, EC 2.7.4.7). Catalysed by hydroxymethylpyrimidine kinase / phosphomethylpyrimidine kinase / thiamine-phosphate diphosphorylase: thiD (CAURIS_01970).
(8) 4-Amino-5-hydroxymethyl-2-methylpyrimidine diphosphate + 2-(2-Carboxy-4-methylthiazol-5-yl)ethyl phosphate => Thiamin monophosphate. 4-Amino-5-hydroxymethyl-2-methylpyrimidine diphosphate + 2-(2-Carboxy-4-methylthiazol-5-yl)ethyl phosphate <=> Thiamin monophosphate + Diphosphate + CO2 (R10712, EC 2.5.1.3). Catalysed by thiamine-phosphate pyrophosphorylase: thiE (CAURIS_03070); hydroxymethylpyrimidine kinase / phosphomethylpyrimidine kinase / thiamine-phosphate diphosphorylase: thiD.
(9) Thiamin monophosphate => Thiamin diphosphate. ATP + Thiamin monophosphate <=> ADP + Thiamin diphosphate (R00617, EC 2.7.4.16). Catalysed by thiamine-monophosphate kinase: thiL (CAURIS_05125).

## Pantothenate biosynthesis, valine/L-aspartate => pantothenate (module M00119, partly present)
(1) L-Valine <=> 3-Methyl-2-oxobutanoic acid. L-Valine + 2-Oxoglutarate <=> 3-Methyl-2-oxobutanoic acid + L-Glutamate (R01214, EC 2.6.1.42). Catalysed by branched-chain amino acid aminotransferase: ilvE1 (CAURIS_07695).
(2) 3-Methyl-2-oxobutanoic acid => 2-Dehydropantoate. 5,10-Methylenetetrahydrofolate + 3-Methyl-2-oxobutanoic acid + H2O <=> Tetrahydrofolate + 2-Dehydropantoate (R01226, EC 2.1.2.11). Catalysed by 3-methyl-2-oxobutanoate hydroxymethyltransferase: panB (CAURIS_03345).
(3) 2-Dehydropantoate => (R)-Pantoate. Reaction R02472.
(4) New starting compound: L-Aspartate => beta-Alanine. L-Aspartate <=> beta-Alanine + CO2 (R00489, EC 4.1.1.11). Catalysed by aspartate 1-decarboxylase: panD (CAURIS_05010).
(5) (R)-Pantoate + beta-Alanine => Pantothenate. ATP + (R)-Pantoate + beta-Alanine <=> AMP + Diphosphate + Pantothenate (R02473, EC 6.3.2.1). Catalysed by pantoate--beta-alanine ligase: panC1 (CAURIS_03340), panC2 (CAURIS_09645).

## Pyrimidine ribonucleotide biosynthesis, UMP => UDP/UTP,CDP/CTP (module M00052, partly present)
(1) UMP <=> UDP. ATP + UMP <=> ADP + UDP (R00158, EC 2.7.4.22). Catalysed by uridylate kinase: pyrH (CAURIS_07065).
(2) UDP <=> UTP. ATP + UDP <=> ADP + UTP (R00156, EC 2.7.4.6). Catalysed by nucleoside-diphosphate kinase: ndk.
(3) UTP => CTP. Reaction R00571 or R00573.
(4) CTP <=> CDP. ATP + CDP <=> ADP + CTP (R00570, EC 2.7.4.6). Catalysed by nucleoside-diphosphate kinase: ndk.

## Further reactions
- Uroporphyrinogen III => Precorrin 2. 2 S-Adenosyl-L-methionine + Uroporphyrinogen III <=> 2 S-Adenosyl-L-homocysteine + Precorrin 2 (R03194, EC 2.1.1.107). Catalysed by uroporphyrin-III C-methyltransferase: sumT (CAURIS_06995); uroporphyrinogen III methyltransferase / synthase: nasF.
- Sirohydrochlorin => Cobalt-sirohydrochlorin. Sirohydrochlorin + Cobalt ion <=> Cobalt-sirohydrochlorin + 2 H+ (R05807, EC 4.99.1.3). Catalysed by sirohydrochlorin cobaltochelatase: cbiX (CAURIS_10130).
- 3-Ketoglutaryl-[acp] methyl ester => 3-Hydroxyglutaryl-[acp] methyl ester. 3-Ketoglutaryl-[acp] methyl ester + NADPH + H+ <=> 3-Hydroxyglutaryl-[acp] methyl ester + NADP+ (R10116, EC 1.1.1.100). Catalysed by 3-oxoacyl-[acyl-carrier protein] reductase: fabG2 (CAURIS_07750), fabG4 (CAURIS_10755).
- 3-Ketopimeloyl-[acp] methyl ester => 3-Hydroxypimeloyl-[acp] methyl ester. 3-Ketopimeloyl-[acp] methyl ester + NADPH + H+ <=> 3-Hydroxypimeloyl-[acp] methyl ester + NADP+ (R10120, EC 1.1.1.100). Catalysed by 3-oxoacyl-[acyl-carrier protein] reductase: fabG2, fabG4.
- 2-Methoxy-6-all-trans-polyprenyl-1,4-benzoquinol => 5-Methoxy-2-methyl-3-(all-trans-polyprenyl)benzene-1,4-diol. S-Adenosyl-L-methionine + 2-Methoxy-6-all-trans-polyprenyl-1,4-benzoquinol <=> S-Adenosyl-L-homocysteine + 5-Methoxy-2-methyl-3-(all-trans-polyprenyl)benzene-1,4-diol (R09737, EC 2.1.1.201). Catalysed by demethylmenaquinone methyltransferase / 2-methoxy-6-polyprenyl-1,4-benzoquinol methylase: ubiE.
- Dimethylbenzimidazole => N1-(5-Phospho-alpha-D-ribosyl)-5,6-dimethylbenzimidazole. Nicotinate D-ribonucleotide + Dimethylbenzimidazole <=> Nicotinate + N1-(5-Phospho-alpha-D-ribosyl)-5,6-dimethylbenzimidazole + H+ (R04148, EC 2.4.2.21). Catalysed by nicotinate-nucleotide--dimethylbenzimidazole phosphoribosyltransferase: cobT (CAURIS_07690).
- N1-(5-Phospho-alpha-D-ribosyl)-5,6-dimethylbenzimidazole => alpha-Ribazole. N1-(5-Phospho-alpha-D-ribosyl)-5,6-dimethylbenzimidazole + H2O <=> alpha-Ribazole + Orthophosphate (R04594, EC 3.1.3.73). Catalysed by ribonuclease H / adenosylcobalamin/alpha-ribazole phosphatase: pspB (CAURIS_07930).
- D-Fructose 6-phosphate => D-Mannose 6-phosphate. D-Mannose 6-phosphate <=> D-Fructose 6-phosphate (R00772, EC 5.3.1.8). Catalysed by mannose-6-phosphate isomerase: manA (CAURIS_02805).
- D-Mannose 1-phosphate => GDP-mannose. GTP + D-Mannose 1-phosphate <=> Diphosphate + GDP-mannose (R00885, EC 2.7.7.13). Catalysed by mannose-1-phosphate guanylyltransferase: hddC (CAURIS_02775).
- D-Glucose 1-phosphate => UDP-glucose. UTP + D-Glucose 1-phosphate <=> Diphosphate + UDP-glucose (R00289, EC 2.7.7.9). Catalysed by UTP--glucose-1-phosphate uridylyltransferase: gtaB (CAURIS_03550).
- UDP-glucose => UDP-glucuronate. UDP-glucose + H2O + 2 NAD+ <=> UDP-glucuronate + 2 NADH + 2 H+ (R00286, EC 1.1.1.22). Catalysed by UDPglucose 6-dehydrogenase: tuaD (CAURIS_10200).
- 2-Oxo-3-hydroxy-4-phosphobutanoate <=> O-Phospho-4-hydroxy-L-threonine. O-Phospho-4-hydroxy-L-threonine + 2-Oxoglutarate <=> 2-Oxo-3-hydroxy-4-phosphobutanoate + L-Glutamate (R05085, EC 2.6.1.52). Catalysed by phosphoserine aminotransferase: serC (CAURIS_03305).
- L-Glutamine => Carbamoyl phosphate. 2 ATP + L-Glutamine + HCO3- + H2O <=> 2 ADP + Orthophosphate + L-Glutamate + Carbamoyl phosphate (R00575, EC 6.3.5.5). Catalysed by carbamoyl-phosphate synthase large subunit: carB1 (CAURIS_06190); carbamoyl-phosphate synthase small subunit: carA (CAURIS_06195).
- Carbamoyl phosphate => N-Carbamoyl-L-aspartate. Carbamoyl phosphate + L-Aspartate <=> Orthophosphate + N-Carbamoyl-L-aspartate (R01397, EC 2.1.3.2). Catalysed by aspartate carbamoyltransferase catalytic subunit: pyrB (CAURIS_06205).
- N-Carbamoyl-L-aspartate => (S)-Dihydroorotate. (S)-Dihydroorotate + H2O <=> N-Carbamoyl-L-aspartate (R01993, EC 3.5.2.3). Catalysed by dihydroorotase: pyrC (CAURIS_06200).
- (S)-Dihydroorotate => Orotate. (S)-Dihydroorotate + Quinone <=> Orotate + Hydroquinone (R01868, EC 1.3.5.2). Catalysed by dihydroorotate dehydrogenase: pyrD (CAURIS_05795).
- Orotate + 5-Phospho-alpha-D-ribose 1-diphosphate => Orotidine 5'-phosphate. Orotidine 5'-phosphate + Diphosphate <=> Orotate + 5-Phospho-alpha-D-ribose 1-diphosphate (R01870, EC 2.4.2.10). Catalysed by orotate phosphoribosyltransferase: pyrE (CAURIS_10005).
- Adenylated molybdopterin => Molybdoenzyme molybdenum cofactor. Adenylated molybdopterin + Molybdate <=> Molybdoenzyme molybdenum cofactor + AMP + H2O (R09735, EC 2.10.1.1). Catalysed by molybdopterin molybdotransferase: moeA (CAURIS_03555).
- 8-Amino-7-(carboxyamino)nonanoate => Dethiobiotin. 8-Amino-7-(carboxyamino)nonanoate + ATP <=> Dethiobiotin + ADP + Orthophosphate (R12934, EC 6.3.3.3). Catalysed by dethiobiotin synthetase: bioD.
- D-Ribose 5-phosphate + D-Glyceraldehyde 3-phosphate + L-Glutamine => Pyridoxal phosphate. D-Ribose 5-phosphate + D-Glyceraldehyde 3-phosphate + L-Glutamine <=> Pyridoxal phosphate + L-Glutamate + 3 H2O + Orthophosphate (R10089, EC 4.3.3.6). Catalysed by pyridoxal 5'-phosphate synthase pdxS subunit: pdxS (CAURIS_05720); pyridoxal 5'-phosphate synthase pdxT subunit: pdxT (CAURIS_05715).
- Chorismate => 4-Amino-4-deoxychorismate. Chorismate + L-Glutamine <=> 4-Amino-4-deoxychorismate + L-Glutamate (R01716, EC 2.6.1.85). Catalysed by para-aminobenzoate synthetase: pabB1 (CAURIS_06025), pabB2 (CAURIS_07265).
- 4-Amino-4-deoxychorismate => 4-Aminobenzoate. 4-Amino-4-deoxychorismate <=> 4-Aminobenzoate + Pyruvate (R05553, EC 4.1.3.38). Catalysed by 4-amino-4-deoxychorismate lyase: ilvE2 (CAURIS_09255).
- Heme => Heme O. Heme + H2O + trans,trans-Farnesyl diphosphate <=> Heme O + Diphosphate (R07411, EC 2.5.1.141). Catalysed by heme o synthase: ctaB (CAURIS_05960).
- Heme O => Heme A. Heme O + H2O + 2 Acceptor <=> Heme A + 2 Reduced acceptor (R07412, EC 1.17.99.9). Catalysed by heme a synthase: ctaA (CAURIS_05955).
- GTP => 7,8-Dihydroneopterin 3'-triphosphate. GTP + H2O <=> 7,8-Dihydroneopterin 3'-triphosphate + Formate (R00424, EC 3.5.4.16). Catalysed by GTP cyclohydrolase IA: folE.
- 4-Methyl-5-(2-phosphooxyethyl)thiazole + 4-Amino-5-hydroxymethyl-2-methylpyrimidine diphosphate => Thiamin monophosphate. 4-Amino-5-hydroxymethyl-2-methylpyrimidine diphosphate + 4-Methyl-5-(2-phosphooxyethyl)thiazole <=> Diphosphate + Thiamin monophosphate (R03223, EC 2.5.1.3). Catalysed by thiamine-phosphate pyrophosphorylase: thiE; hydroxymethylpyrimidine kinase / phosphomethylpyrimidine kinase / thiamine-phosphate diphosphorylase: thiD.
- NAD+ => NADP+. ATP + NAD+ <=> ADP + NADP+ (R00104, EC 2.7.1.23). Catalysed by NAD+ kinase: ppnK (CAURIS_05455).
- Dihydrofolate <=> Folate. Dihydrofolate + NAD+ <=> Folate + NADH + H+ (R02235, EC 1.5.1.3). Catalysed by dihydrofolate reductase: folA.
- Folate => Tetrahydrofolate. Tetrahydrofolate + 2 NAD+ <=> Folate + 2 NADH + 2 H+ (R00937, EC 1.5.1.3). Catalysed by dihydrofolate reductase: folA.
- Tetrahydrofolate <=> THF-L-glutamate. ATP + Tetrahydrofolate + L-Glutamate <=> ADP + Orthophosphate + THF-L-glutamate (R00942, EC 6.3.2.17). Catalysed by dihydrofolate synthase / folylpolyglutamate synthase: folC.
- Folate => Tetrahydrofolate. Tetrahydrofolate + 2 NADP+ <=> Folate + 2 NADPH + 2 H+ (R00940, EC 1.5.1.3). Catalysed by dihydrofolate reductase: folA.
- Dihydrofolate <=> Folate. Dihydrofolate + NADP+ <=> Folate + NADPH + H+ (R02236, EC 1.5.1.3). Catalysed by dihydrofolate reductase: folA.
- 4-Amino-5-hydroxymethyl-2-methylpyrimidine => 4-Amino-2-methyl-5-(phosphooxymethyl)pyrimidine. ATP + 4-Amino-5-hydroxymethyl-2-methylpyrimidine <=> ADP + 4-Amino-2-methyl-5-(phosphooxymethyl)pyrimidine (R03471, EC 2.7.1.49). Catalysed by hydroxymethylpyrimidine kinase / phosphomethylpyrimidine kinase / thiamine-phosphate diphosphorylase: thiD.
- Enzyme N6-(dihydrolipoyl)lysine <=> Enzyme N6-(lipoyl)lysine. Enzyme N6-(dihydrolipoyl)lysine + NAD+ <=> Enzyme N6-(lipoyl)lysine + NADH + H+ (R07618, EC 1.8.1.4). Catalysed by dihydrolipoyl dehydrogenase: lpd (CAURIS_01310).
- Pyridoxal <=> Pyridoxal phosphate. ATP + Pyridoxal <=> ADP + Pyridoxal phosphate (R00174, EC 2.7.1.35). Catalysed by pyridoxine kinase: pdxY (CAURIS_08295).
- L-Methionine => S-Adenosyl-L-methionine. Orthophosphate + Diphosphate + S-Adenosyl-L-methionine <=> ATP + L-Methionine + H2O (R00177, EC 2.5.1.6). Catalysed by S-adenosylmethionine synthetase: metK1 (CAURIS_06060), metK2 (CAURIS_06155).
- Nicotinate => Nicotinate D-ribonucleotide. Nicotinate D-ribonucleotide + Diphosphate + ADP + Orthophosphate <=> Nicotinate + 5-Phospho-alpha-D-ribose 1-diphosphate + ATP + H2O + H+ (R01724, EC 6.3.4.21). Catalysed by nicotinate phosphoribosyltransferase: pncB1 (CAURIS_08940).
- Pyridoxine <=> Pyridoxine phosphate. ATP + Pyridoxine <=> ADP + Pyridoxine phosphate (R01909, EC 2.7.1.35). Catalysed by pyridoxine kinase: pdxY.
- L-Cysteine => [Enzyme]-S-sulfanylcysteine. [Enzyme]-cysteine + L-Cysteine <=> [Enzyme]-S-sulfanylcysteine + L-Alanine (R07460, EC 2.8.1.7). Catalysed by cysteine desulfurase: iscS1 (CAURIS_04715), iscS2 (CAURIS_05035).
- 7,8-Dihydrobiopterin => Tetrahydrobiopterin. Tetrahydrobiopterin + NADP+ <=> 7,8-Dihydrobiopterin + NADPH + H+ (R11765, EC 1.5.1.3). Catalysed by dihydrofolate reductase: folA.
- THF-polyglutamate <=> THF-polyglutamate. ATP + THF-polyglutamate(n) + L-Glutamate <=> ADP + Orthophosphate + THF-polyglutamate(n+1) (R04241, EC 6.3.2.17). Catalysed by dihydrofolate synthase / folylpolyglutamate synthase: folC.

## Modules complete in this genome
- Tetrahydrofolate biosynthesis, GTP => THF (M00126)
- Adenine ribonucleotide biosynthesis, IMP => ADP,ATP (M00049)
- C1-unit interconversion, prokaryotes (M00140)
- NAD biosynthesis, aspartate => quinolinate => NAD (M00115)
- Coenzyme A biosynthesis, pantothenate => CoA (M00120)
- Biotin biosynthesis, pimeloyl-ACP/CoA => biotin (M00123)
- Lipoic acid biosynthesis, plants and bacteria, octanoyl-ACP => dihydrolipoyl-E2/H (M00881)
- Pyridoxal phosphate biosynthesis, R5P + glyceraldehyde-3P + glutamine => pyridoxal-P (M00916)
